One subsystem of Path2Models BMID000000141155, a genome-scale metabolic model of Burkholderia cenocepacia (strain HI2424): 16 reactions and 22 genes.
The model assigns no subsystems; reactions are grouped by the KEGG pathway of their KEGG reaction, so a group may be only a fragment of its pathway. Arrows are two-way because the pipeline did not curate directions.

1. alpha-D-Glucose 1-phosphate 1,6-phosphomutase, EC 5.4.2.10, 5.4.2.2, 5.4.2.5, 5.4.2.6, 5.4.2.8
   alpha-D-glucose 6-phosphate(2-) ⇌ alpha-D-glucose 1-phosphate(2-)  (intracellular)
   Genes: Bcen2424_0893 or MetaCyc_GHR7_1336_MONOMER

2. UTP:alpha-D-glucose-1-phosphate uridylyltransferase, EC 2.7.7.9
   H(+) + diphosphate(3-) + UDP-D-glucose(2-) ⇌ H(+) + UTP (3-) + alpha-D-glucose 1-phosphate(2-)  (intracellular)
   Genes: Bcen2424_1440 or Bcen2424_3977 or MetaCyc_GHR7_4051_MONOMER or MetaCyc_GHR7_1479_MONOMER

3. UDP-glucose:alpha-D-galactose-1-phosphate uridylyltransferase, EC 2.7.7.12
   alpha-D-galactose 1-phosphate(2-) + UDP-D-glucose(2-) ⇌ alpha-D-glucose 1-phosphate(2-) + UDP-alpha-D-galactose  (intracellular)

4. UDP-glucose 4-epimerase, EC 5.1.3.2
   UDP-D-glucose(2-) ⇌ UDP-alpha-D-galactose  (intracellular)
   Genes: Bcen2424_0885 or Bcen2424_0889 or MetaCyc_GHR7_913_MONOMER

5. UDP-D-galactopyranose furanomutase, EC 5.4.99.9
   UDP-alpha-D-galactose ⇌ UDP-alpha-D-galactofuranose  (intracellular)

6. ATP:alpha-D-glucose 6-phosphotransferase, EC 2.7.1.1, 2.7.1.2
   H(+) + alpha-D-glucose 6-phosphate(2-) + ADP ⇌ ATP + alpha-D-glucose  (intracellular)
   Genes: Bcen2424_0965

7. Lactose galactohydrolase, EC 3.2.1.108, 3.2.1.23
   H2O + lactose ⇌ D-galactopyranose + alpha-D-glucose  (intracellular)
   Genes: Bcen2424_3288

8. alpha-D-Glucose 6-phosphate phosphohydrolase, EC 3.1.3.9
   H2O + alpha-D-glucose 6-phosphate(2-) ⇌ phosphate + alpha-D-glucose  (intracellular)
   Genes: Bcen2424_0965

9. Galactan galactohydrolase, EC 3.2.1.23
   H2O + galactan ⇌ galactan + D-galactopyranose  (intracellular)
   Genes: Bcen2424_3288 or Bcen2424_5657

10. D-tagatose 1,6-bisphosphate D-glyceraldehyde-3-phosphate-lyase (glycerone-phosphate-forming), EC 4.1.2.40
   D-tagatose 1,6-bisphosphate ⇌ D-glyceraldehyde 3-phosphate + glycerone phosphate  (intracellular)
   Genes: Bcen2424_2596

11. 2-dehydro-3-deoxy-D-galactonate-6-phosphate D-glyceraldehyde-3-phosphate-lyase (pyruvate-forming), EC 4.1.2.21
   pyruvate + D-glyceraldehyde 3-phosphate ⇌ 6-phosphonato-2-dehydro-3-deoxy-D-galactate(3-)  (intracellular)
   Genes: Bcen2424_0619 or MetaCyc_GHR7_641_MONOMER

12. ATP:2-dehydro-3-deoxy-galactonokinase, EC 2.7.1.58
   H(+) + ADP + 6-phosphonato-2-dehydro-3-deoxy-D-galactate(3-) ⇌ 2-dehydro-3-deoxy-D-galactonate + ATP  (intracellular)
   Genes: Bcen2424_0618 or MetaCyc_GHR7_640_MONOMER

13. D-Galactonate hydro-lyase, EC 4.2.1.6
   D-galactonate ⇌ 2-dehydro-3-deoxy-D-galactonate + H2O  (intracellular)
   Genes: Bcen2424_2666 or MetaCyc_GHR7_2737_MONOMER

14. sucrose glucohydrolase, EC 3.2.1.10, 3.2.1.20, 3.2.1.26, 3.2.1.48
   sucrose + H2O ⇌ beta-D-fructofuranose + D-glucopyranose  (intracellular)
   Genes: Bcen2424_4158

15. ATP:D-tagatose-6-phosphate 1-phosphotransferase, EC 2.7.1.11, 2.7.1.144, 2.7.1.145, 2.7.1.56
   H(+) + D-tagatose 1,6-bisphosphate + ADP ⇌ ATP + D-tagatofuranose 6-phosphate(2-)  (intracellular)
   Genes: MetaCyc_GHR7_2666_MONOMER

16. N-acetyl-D-galactosamine 6-phosphate amidohydrolase, EC 3.5.1.25
   H2O + N-acetyl-D-galactosamine 6-phosphate ⇌ acetate + D-galactosamine 6-phosphate  (intracellular)
   Genes: MetaCyc_GHR7_2896_MONOMER

Genes: Bcen2424_0893, MetaCyc_GHR7_1336_MONOMER, Bcen2424_0965, Bcen2424_1440, Bcen2424_3977, MetaCyc_GHR7_4051_MONOMER, MetaCyc_GHR7_1479_MONOMER, Bcen2424_2596, Bcen2424_0619, MetaCyc_GHR7_641_MONOMER, Bcen2424_4158, Bcen2424_3288, Bcen2424_0885, Bcen2424_0889, MetaCyc_GHR7_913_MONOMER, Bcen2424_0618, MetaCyc_GHR7_640_MONOMER, Bcen2424_2666, MetaCyc_GHR7_2737_MONOMER, Bcen2424_5657, MetaCyc_GHR7_2666_MONOMER, MetaCyc_GHR7_2896_MONOMER

Subsystem: Galactose metabolism